One subsystem of Pseudomonas_SEED_model (davidarturolr/BCOM4102), a genome-scale metabolic model of an organism or community that the file does not name: 3 reactions and 3 genes.
The model file names no subsystems; reactions are grouped by the subsystem or pathway that their identifiers have in BiGG, VMH, KEGG or MetaCyc, so a group may be only a fragment of its pathway.

- H2O + NAD + trans-2-Methyl-5-isopropylhexa-2,5-dienal <=> NADH + 2 H+ + trans-2-Methyl-5-isopropylhexa-2,5-dienoic acid in the cytosol_0. trans-2-Methyl-5-isopropylhexa-2,5-dienal dehydrogenase (EC 1.2.1.-), encoded by fig|6666666.757260.peg.1343 or fig|6666666.757260.peg.614.
- H2O + NAD + cis-2-Methyl-5-isopropylhexa-2,5-dienal <=> NADH + 2 H+ + cis-2-Methyl-5-isopropylhexa-2,5-dienoic acid in the cytosol_0. cis-2-Methyl-5-isopropylhexa-2,5-dienal dehydrogenase (EC 1.2.1.-), encoded by fig|6666666.757260.peg.1343 or fig|6666666.757260.peg.614.
- H2O + 3-Isopropylbut-3-enoyl-CoA <=> CoA + 2 H+ + 3-Isopropylbut-3-enoic acid in the cytosol_0. 3-Isopropylbut-3-enoyl-CoA thioesterase (EC 3.1.2.-), encoded by fig|6666666.757260.peg.479.

Subsystem: Limonene and pinene degradation